Formaldehyde assimilation: Ribulose monophosphate pathway in Staphylococcus aureus subsp. aureus N315
Subsystem of Staphylococcus_aureus_subsp._aureus_N315_SEED_model (yw595/SEED), a genome-scale metabolic model of Staphylococcus aureus subsp. aureus N315. It holds 8 reactions and 7 genes.

- D-glucose-6-phosphate ⇌ D-fructose-6-phosphate in the cytosol. D-Glucose-6-phosphate ketol-isomerase (EC 5.3.1.9), encoded by peg.845.
- L-Glutamine + D-fructose-6-phosphate ⇌ L-Glutamate + D-Glucosamine phosphate in the cytosol. L-Glutamine:D-fructose-6-phosphate aminotransferase (hexose (EC 2.6.1.16), encoded by peg.2030.
- H2O + D-Glucosamine phosphate → NH3 + D-fructose-6-phosphate in the cytosol. D-Glucosamine-6-phosphate ketol-isomerase(deaminating) (EC 3.5.99.6), encoded by peg.541.
- beta-D-Glucose 6-phosphate ⇌ D-fructose-6-phosphate in the cytosol. beta-D-Glucose 6-phosphate ketol-isomerase (EC 5.3.1.9), encoded by peg.845.
- NADP + D-glucose-6-phosphate ⇌ NADPH + H+ + 6-phospho-D-glucono-1-5-lactone in the cytosol. D-Glucose-6-phosphate:NADP+ 1-oxoreductase (EC 1.1.1.363, 1.1.1.49), encoded by peg.1381.
- H2O + 6-phospho-D-glucono-1-5-lactone ⇌ H+ + 6-Phospho-D-gluconate in the cytosol. 6-Phospho-D-glucono-1,5-lactone lactonohydrolase (EC 3.1.1.31), encoded by peg.1790.
- NADP + 6-Phospho-D-gluconate → NADPH + CO2 + D-Ribulose5-phosphate in the cytosol. 6-Phospho-D-gluconate:NADP+ 2-oxidoreductase (decarboxylating) (EC 1.1.1.351, 1.1.1.44), encoded by peg.1387.
- D-fructose-1,6-bisphosphate ⇌ Glycerone-phosphate + Glyceraldehyde3-phosphate in the cytosol. D-Fructose-1,6-bisphosphate D-glyceraldehyde-3-phosphate-lyase (EC 4.1.2.13), encoded by peg.1994.